Lipoic acid metabolism - Paenibacillus sp. E222
KEGG pathway pezz00785
Organism: Paenibacillus sp. E222 (Prokaryotes > Bacteria > Bacilli > Paenibacillus)
Projected from a reference pathway through KEGG orthologs, so not all of it need apply to this organism.
Class: Metabolism > Metabolism of cofactors and vitamins

## Pyruvate oxidation, pyruvate => acetyl-CoA (module M00307, complete in this genome)
1. Pyruvate + Thiamin diphosphate => 2-(alpha-Hydroxyethyl)thiamine diphosphate. Pyruvate + Thiamin diphosphate <=> 2-(alpha-Hydroxyethyl)thiamine diphosphate + CO2 (R00014, EC 1.2.4.1). Catalysed by pyruvate dehydrogenase E1 component subunit alpha: pdhA (HW560_19100); pyruvate dehydrogenase E1 component subunit beta: HW560_19105.
2. 2-(alpha-Hydroxyethyl)thiamine diphosphate + Enzyme N6-(lipoyl)lysine <=> [Dihydrolipoyllysine-residue acetyltransferase] S-acetyldihydrolipoyllysine + Thiamin diphosphate (R03270, EC 1.2.4.1). Catalysed by pyruvate dehydrogenase E1 component subunit alpha: pdhA; pyruvate dehydrogenase E1 component subunit beta: HW560_19105.
3. [Dihydrolipoyllysine-residue acetyltransferase] S-acetyldihydrolipoyllysine => Acetyl-CoA + Enzyme N6-(dihydrolipoyl)lysine. Acetyl-CoA + Enzyme N6-(dihydrolipoyl)lysine <=> CoA + [Dihydrolipoyllysine-residue acetyltransferase] S-acetyldihydrolipoyllysine (R02569, EC 2.3.1.12). Catalysed by pyruvate dehydrogenase E2 component (dihydrolipoyllysine-residue acetyltransferase): HW560_19110.
- Alternative to steps 1-3: Pyruvate => Acetyl-CoA. Pyruvate + CoA + NAD+ <=> Acetyl-CoA + CO2 + NADH + H+ (R00209, EC 1.2.1.104). Catalysed by pyruvate dehydrogenase E1 component subunit alpha: pdhA; pyruvate dehydrogenase E1 component subunit beta: HW560_19105; dihydrolipoyl dehydrogenase: lpdA (HW560_01125), lpdA (HW560_17040), lpdA (HW560_19115); pyruvate dehydrogenase E2 component (dihydrolipoyllysine-residue acetyltransferase): HW560_19110.
4. Enzyme N6-(dihydrolipoyl)lysine <=> Enzyme N6-(lipoyl)lysine. Enzyme N6-(dihydrolipoyl)lysine + NAD+ <=> Enzyme N6-(lipoyl)lysine + NADH + H+ (R07618, EC 1.8.1.4). Catalysed by dihydrolipoyl dehydrogenase: lpdA.

## Lipoic acid biosynthesis, plants and bacteria, octanoyl-ACP => dihydrolipoyl-E2/H (module M00881, complete in this genome)
1. Octanoyl-[acp] => [Lipoyl-carrier protein E2]-N6-octanoyl-L-lysine. Octanoyl-[acp] + Lipoyl-carrier protein E2 <=> [Lipoyl-carrier protein E2]-N6-octanoyl-L-lysine + Acyl-carrier protein (R12427, EC 2.3.1.181). Catalysed by lipoyl(octanoyl) transferase: lipB (HW560_17060).
2. [Lipoyl-carrier protein E2]-N6-octanoyl-L-lysine => Enzyme N6-(dihydrolipoyl)lysine. [Lipoyl-carrier protein E2]-N6-octanoyl-L-lysine + [Fe-S] cluster scaffold protein carrying a [4Fe-4S]2+ cluster + 2 S-Adenosyl-L-methionine + 2 Reduced [2Fe-2S] ferredoxin + 8 H+ <=> Enzyme N6-(dihydrolipoyl)lysine + [Fe-S] cluster scaffold protein + 2 Hydrogen sulfide + 4 Fe2+ + 2 L-Methionine + 2 5'-Deoxyadenosine + 2 Oxidized [2Fe-2S] ferredoxin (R12423, EC 2.8.1.8). Catalysed by lipoyl synthase: lipA (HW560_10820).
3. From the substrate of step 1: Octanoyl-[acp] => [Glycine cleavage system H]-N6-octanoyl-L-lysine. Octanoyl-[acp] + Glycine cleavage system H <=> [Glycine cleavage system H]-N6-octanoyl-L-lysine + Acyl-carrier protein (R12428, EC 2.3.1.181). Catalysed by lipoyl(octanoyl) transferase: lipB.
4. [Glycine cleavage system H]-N6-octanoyl-L-lysine => Dihydrolipoylprotein. [Glycine cleavage system H]-N6-octanoyl-L-lysine + [Fe-S] cluster scaffold protein carrying a [4Fe-4S]2+ cluster + 2 S-Adenosyl-L-methionine + 2 Reduced [2Fe-2S] ferredoxin + 8 H+ <=> Dihydrolipoylprotein + [Fe-S] cluster scaffold protein + 2 Hydrogen sulfide + 4 Fe2+ + 2 L-Methionine + 2 5'-Deoxyadenosine + 2 Oxidized [2Fe-2S] ferredoxin (R12424, EC 2.8.1.8). Catalysed by lipoyl synthase: lipA.

## Glycine cleavage system (module M00621, complete in this genome)
1. Glycine + Lipoylprotein <=> [Protein]-S8-aminomethyldihydrolipoyllysine + CO2 (R03425, EC 1.4.4.2). Catalysed by glycine cleavage system P protein (glycine dehydrogenase) subunit 1: gcvPA (HW560_12750); glycine cleavage system P protein (glycine dehydrogenase) subunit 2: gcvPB (HW560_12745).
2. [Protein]-S8-aminomethyldihydrolipoyllysine + Tetrahydrofolate <=> Dihydrolipoylprotein + 5,10-Methylenetetrahydrofolate + Ammonia (R04125, EC 2.1.2.10). Catalysed by glycine cleavage system T protein (aminomethyltransferase): gcvT (HW560_12755).
3. Dihydrolipoylprotein <=> Lipoylprotein. Dihydrolipoylprotein + NAD+ <=> Lipoylprotein + NADH + H+ (R03815, EC 1.8.1.4). Catalysed by dihydrolipoyl dehydrogenase: lpdA.
4. From the substrate of step 2: Glycine + Tetrahydrofolate => Ammonia + 5,10-Methylenetetrahydrofolate. Glycine + Tetrahydrofolate + NAD+ <=> 5,10-Methylenetetrahydrofolate + Ammonia + CO2 + NADH + H+ (R01221, EC 1.4.1.27). Catalysed by glycine cleavage system P protein (glycine dehydrogenase) subunit 1: gcvPA; glycine cleavage system P protein (glycine dehydrogenase) subunit 2: gcvPB; dihydrolipoyl dehydrogenase: lpdA; glycine cleavage system T protein (aminomethyltransferase): gcvT; glycine cleavage system H protein: gcvH (HW560_12760).

## Further reactions
- Dihydrolipoylprotein => Enzyme N6-(dihydrolipoyl)lysine. Dihydrolipoylprotein + Lipoyl-carrier protein E2 <=> Glycine cleavage system H + Enzyme N6-(dihydrolipoyl)lysine (R12432, EC 2.3.1.204). Catalysed by lipoyl-[GcvH]:protein N-lipoyltransferase: HW560_02015.
- Links Enzyme N6-(dihydrolipoyl)lysine + 2-Methylpropanoyl-CoA and [Dihydrolipoyllysine-residue (2-methylpropanoyl)transferase] S-(2-methylpropanoyl)dihydrolipoyllysine. 2-Methylpropanoyl-CoA + Enzyme N6-(dihydrolipoyl)lysine <=> CoA + [Dihydrolipoyllysine-residue (2-methylpropanoyl)transferase] S-(2-methylpropanoyl)dihydrolipoyllysine (R02662, EC 2.3.1.168). Catalysed by 2-oxoisovalerate dehydrogenase E2 component (dihydrolipoyl transacylase): HW560_17055.
- Links Enzyme N6-(dihydrolipoyl)lysine + (S)-2-Methylbutanoyl-CoA and [Dihydrolipoyllysine-residue (2-methylpropanoyl)transferase] S-(2-methylbutanoyl)dihydrolipoyllysine. (S)-2-Methylbutanoyl-CoA + Enzyme N6-(dihydrolipoyl)lysine <=> CoA + [Dihydrolipoyllysine-residue (2-methylpropanoyl)transferase] S-(2-methylbutanoyl)dihydrolipoyllysine (R03174, EC 2.3.1.168). Catalysed by 2-oxoisovalerate dehydrogenase E2 component (dihydrolipoyl transacylase): HW560_17055.
- Links Enzyme N6-(dihydrolipoyl)lysine + 3-Methylbutanoyl-CoA and [Dihydrolipoyllysine-residue (2-methylpropanoyl)transferase] S-(3-methylbutanoyl)dihydrolipoyllysine. 3-Methylbutanoyl-CoA + Enzyme N6-(dihydrolipoyl)lysine <=> CoA + [Dihydrolipoyllysine-residue (2-methylpropanoyl)transferase] S-(3-methylbutanoyl)dihydrolipoyllysine (R04097, EC 2.3.1.168). Catalysed by 2-oxoisovalerate dehydrogenase E2 component (dihydrolipoyl transacylase): HW560_17055.
- 2-Oxoglutarate + Thiamin diphosphate => 3-Carboxy-1-hydroxypropyl-ThPP. 2-Oxoglutarate + Thiamin diphosphate <=> 3-Carboxy-1-hydroxypropyl-ThPP + CO2 (R00621, EC 1.2.4.2). Catalysed by 2-oxoglutarate dehydrogenase E1 component: HW560_29500.
- 3-Carboxy-1-hydroxypropyl-ThPP + Enzyme N6-(lipoyl)lysine <=> [Dihydrolipoyllysine-residue succinyltransferase] S-succinyldihydrolipoyllysine + Thiamin diphosphate (R03316, EC 1.2.4.2). Catalysed by 2-oxoglutarate dehydrogenase E1 component: HW560_29500.
- Links Thiamin diphosphate + 3-Methyl-2-oxobutanoic acid and 2-Methyl-1-hydroxypropyl-ThPP. 3-Methyl-2-oxobutanoic acid + Thiamin diphosphate <=> 2-Methyl-1-hydroxypropyl-ThPP + CO2 (R07599, EC 1.2.4.4). Catalysed by 2-oxoisovalerate dehydrogenase E1 component subunit alpha: HW560_17045; 2-oxoisovalerate dehydrogenase E1 component subunit beta: HW560_17050.
- Links 2-Methyl-1-hydroxypropyl-ThPP + Enzyme N6-(lipoyl)lysine and Thiamin diphosphate + [Dihydrolipoyllysine-residue (2-methylpropanoyl)transferase] S-(2-methylpropanoyl)dihydrolipoyllysine. 2-Methyl-1-hydroxypropyl-ThPP + Enzyme N6-(lipoyl)lysine <=> [Dihydrolipoyllysine-residue (2-methylpropanoyl)transferase] S-(2-methylpropanoyl)dihydrolipoyllysine + Thiamin diphosphate (R07600, EC 1.2.4.4). Catalysed by 2-oxoisovalerate dehydrogenase E1 component subunit alpha: HW560_17045; 2-oxoisovalerate dehydrogenase E1 component subunit beta: HW560_17050.
- Links Thiamin diphosphate + 4-Methyl-2-oxopentanoate and 3-Methyl-1-hydroxybutyl-ThPP. 4-Methyl-2-oxopentanoate + Thiamin diphosphate <=> 3-Methyl-1-hydroxybutyl-ThPP + CO2 (R07601, EC 1.2.4.4). Catalysed by 2-oxoisovalerate dehydrogenase E1 component subunit alpha: HW560_17045; 2-oxoisovalerate dehydrogenase E1 component subunit beta: HW560_17050.
- Links 3-Methyl-1-hydroxybutyl-ThPP + Enzyme N6-(lipoyl)lysine and Thiamin diphosphate + [Dihydrolipoyllysine-residue (2-methylpropanoyl)transferase] S-(3-methylbutanoyl)dihydrolipoyllysine. 3-Methyl-1-hydroxybutyl-ThPP + Enzyme N6-(lipoyl)lysine <=> [Dihydrolipoyllysine-residue (2-methylpropanoyl)transferase] S-(3-methylbutanoyl)dihydrolipoyllysine + Thiamin diphosphate (R07602, EC 1.2.4.4). Catalysed by 2-oxoisovalerate dehydrogenase E1 component subunit alpha: HW560_17045; 2-oxoisovalerate dehydrogenase E1 component subunit beta: HW560_17050.
- Links Thiamin diphosphate + (S)-3-Methyl-2-oxopentanoic acid and 2-Methyl-1-hydroxybutyl-ThPP. (S)-3-Methyl-2-oxopentanoic acid + Thiamin diphosphate <=> 2-Methyl-1-hydroxybutyl-ThPP + CO2 (R07603, EC 1.2.4.4). Catalysed by 2-oxoisovalerate dehydrogenase E1 component subunit alpha: HW560_17045; 2-oxoisovalerate dehydrogenase E1 component subunit beta: HW560_17050.
- Links 2-Methyl-1-hydroxybutyl-ThPP + Enzyme N6-(lipoyl)lysine and Thiamin diphosphate + [Dihydrolipoyllysine-residue (2-methylpropanoyl)transferase] S-(2-methylbutanoyl)dihydrolipoyllysine. 2-Methyl-1-hydroxybutyl-ThPP + Enzyme N6-(lipoyl)lysine <=> [Dihydrolipoyllysine-residue (2-methylpropanoyl)transferase] S-(2-methylbutanoyl)dihydrolipoyllysine + Thiamin diphosphate (R07604, EC 1.2.4.4). Catalysed by 2-oxoisovalerate dehydrogenase E1 component subunit alpha: HW560_17045; 2-oxoisovalerate dehydrogenase E1 component subunit beta: HW560_17050.
- [Dihydrolipoyllysine-residue succinyltransferase] S-glutaryldihydrolipoyllysine => Enzyme N6-(dihydrolipoyl)lysine + Glutaryl-CoA. Glutaryl-CoA + Enzyme N6-(dihydrolipoyl)lysine <=> CoA + [Dihydrolipoyllysine-residue succinyltransferase] S-glutaryldihydrolipoyllysine (R02571, EC 2.3.1.61). Catalysed by 2-oxoglutarate dehydrogenase E2 component (dihydrolipoamide succinyltransferase): odhB (HW560_29495).
- [Dihydrolipoyllysine-residue succinyltransferase] S-succinyldihydrolipoyllysine => Succinyl-CoA + Enzyme N6-(dihydrolipoyl)lysine. Succinyl-CoA + Enzyme N6-(dihydrolipoyl)lysine <=> CoA + [Dihydrolipoyllysine-residue succinyltransferase] S-succinyldihydrolipoyllysine (R02570, EC 2.3.1.61). Catalysed by 2-oxoglutarate dehydrogenase E2 component (dihydrolipoamide succinyltransferase): odhB.
- (R)-Lipoate => Lipoyl-AMP. ATP + (R)-Lipoate <=> Diphosphate + Lipoyl-AMP (R07770, EC 6.3.1.20). Catalysed by lipoate---protein ligase: HW560_31115.
- Octanoic acid => [Lipoyl-carrier protein E2]-N6-octanoyl-L-lysine. ATP + Octanoic acid + Lipoyl-carrier protein E2 <=> [Lipoyl-carrier protein E2]-N6-octanoyl-L-lysine + AMP + Diphosphate (R12429, EC 6.3.1.20). Catalysed by lipoate---protein ligase: HW560_31115.
- (R)-Lipoate => Lipoylprotein. ATP + (R)-Lipoate + Glycine cleavage system H <=> Lipoylprotein + AMP + Diphosphate (R12433, EC 6.3.1.20). Catalysed by lipoate---protein ligase: HW560_31115.
- Dihydrolipoate => Dihydrolipoyl-AMP. ATP + Dihydrolipoate <=> Dihydrolipoyl-AMP + Diphosphate (R12434). Catalysed by lipoate---protein ligase: HW560_31115.
- (R)-Lipoate => Enzyme N6-(lipoyl)lysine. ATP + (R)-Lipoate + Lipoyl-carrier protein E2 <=> Enzyme N6-(lipoyl)lysine + AMP + Diphosphate (R12449, EC 6.3.1.20). Catalysed by lipoate---protein ligase: HW560_31115.

## Modules complete in this genome
- Glycine cleavage system (M00621)
- Pyruvate oxidation, pyruvate => acetyl-CoA (M00307)
- Lipoic acid biosynthesis, plants and bacteria, octanoyl-ACP => dihydrolipoyl-E2/H (M00881)
